One subsystem of AGORA2 Campylobacter coli LMG 9860, a genome-scale metabolic model of Campylobacter coli LMG 9860, version 2.01: 138 reactions and 38 genes.

reaction | equation | compartment | EC | gene rule | PMID
S-adenosylhomocysteine nucleosidase | S-Adenosyl-L-homocysteine + H2O → Adenine + S-Ribosyl-L-homocysteine | cytosol | 3.2.2.9 | - | -
14-methyl-hexa-decanoyl-ACP[acyl-carrier-protein] transferase | 14-methyl-hexa-decanoyl-ACP + CoA ⇌ acyl carrier protein + fa12coa,Anteiso-C17:0 CoA Anteisoheptadecanoyl-CoA | cytosol | 2.3.1.180 | WP_002782363.1 or CCO88_RS03655 | -
2-methylbutanoyl-CoA[acyl-carrier-protein] transferase | 2-methylbutanoyl-CoA(4-) + acyl carrier protein ⇌ 2-methylbutanoyl-ACP,2-methylbutyryl-ACP + CoA | cytosol | 2.3.1.180 | WP_002782363.1 or CCO88_RS03655 | -
12-methyl-tetra-decanoyl-ACP[acyl-carrier-protein] transferase | 12-methyl-tetra-decanoyl-ACP + CoA ⇌ acyl carrier protein + fa4coa,Anteiso-C15:0 CoA Anteisopentadecanoyl-CoA | cytosol | 2.3.1.180 | CCO88_RS03655 or WP_002782363.1 | -
2-methylpropionyl-CoA[acyl-carrier-protein] transferase | acyl carrier protein + isobutyryl-CoA(4-) ⇌ 2-methylpropionyl-ACP,isobutyryl-ACP + CoA | cytosol | 2.3.1.180 | WP_002782363.1 or CCO88_RS03655 | -
14-methyl-pentadecanoyl-ACP[acyl-carrier-protein] transferase | 14-methyl-pentadecanoyl-ACP + CoA ⇌ acyl carrier protein + fa6coa,Iso-C16:0 CoA Isohexadecanoyl-CoA | cytosol | 2.3.1.180 | CCO88_RS03655 or WP_002782363.1 | -
15-methyl-hexa-decanoyl-ACP[acyl-carrier-protein] transferase | 15-methyl-hexa-decanoyl-ACP + CoA ⇌ acyl carrier protein + fa11coa, Iso-C17:0 CoA Isoheptadecanoyl-CoA | cytosol | 2.3.1.180 | WP_002782363.1 or CCO88_RS03655 | -
13-methyl-tetra-decanoyl-ACP[acyl-carrier-protein] transferase | 13-methyl-tetra-decanoyl-ACP + CoA ⇌ acyl carrier protein + fa3coa,Iso-C15:0 CoA Isopentadecanoyl-CoA | cytosol | 2.3.1.180 | WP_002782363.1 or CCO88_RS03655 | -
12-methyl-tridecanoyl-ACP[acyl-carrier-protein] transferase | 12-methyl-tridecanoyl-ACP + CoA ⇌ acyl carrier protein + fa1coa,Iso-C14:0 CoA Isotetradecanoyl-CoA | cytosol | 2.3.1.180 | WP_002782363.1 or CCO88_RS03655 | -
3-methylbutanoyl-CoA[acyl-carrier-protein] transferase | acyl carrier protein + Isovaleryl-CoA ⇌ 3-methylbutanoyl-ACP,isovaleryl-ACP + CoA | cytosol | 2.3.1.180 | CCO88_RS03655 or WP_002782363.1 | -
Malonyl CoAacyl carrier protein S malonyltransferase | acyl carrier protein + Malonyl-CoA → CoA + Malonyl-[acyl-carrier protein] | cytosol | - | CCO88_RS03655 or WP_002782363.1 | -
hexadecanoyl-ACP[acyl-carrier-protein] transferase | CoA + Palmitoyl-ACP (n-C16:0ACP) ⇌ acyl carrier protein + Palmitoyl-CoA (n-C16:0CoA) | cytosol | 2.3.1.180 | WP_002782363.1 or CCO88_RS03655 | -
stearyl-ACP[acyl-carrier-protein] transferase | CoA + Octadecanoyl-ACP (n-C18:0ACP) ⇌ acyl carrier protein + Stearoyl-CoA (n-C18:0CoA) | cytosol | 2.3.1.180 | WP_002782363.1 or CCO88_RS03655 | -
tetradecanoyl-ACP[acyl-carrier-protein] transferase | CoA + Myristoyl-ACP (n-C14:0ACP) ⇌ acyl carrier protein + Tetradecanoyl-CoA (n-C14:0CoA) | cytosol | 2.3.1.180 | WP_002782363.1 or CCO88_RS03655 | -
myristoyl-1-acylglycerol-3-phosphate O-acyltransferase | 1-tetradecanoyl-sn-glycerol 3-phosphate + Tetradecanoyl-CoA (n-C14:0CoA) → CoA + 1,2-ditetradecanoyl-sn-glycerol 3-phosphate | cytosol | 2.3.1.51 | WP_025443334.1 or CCO88_RS04600 | -
CDP-diacylglycerol synthetase (n-C14:0) | CTP + H+ + 1,2-ditetradecanoyl-sn-glycerol 3-phosphate → CDP-1,2-ditetradecanoylglycerol + Diphosphate | cytosol | 2.7.7.41 | CCO88_RS00355 or WP_002838990.1 | -
Phosphatidylglycerol synthase (n-C14:0) | CDP-1,2-ditetradecanoylglycerol + Glycerol 3-phosphate → CMP + H+ + Phosphatidylglycerophosphate (ditetradecanoyl, n-C14:0) | cytosol | 2.7.8.5 | WP_002812871.1 or CCO88_RS02105 | -
phosphatidylglycerol phosphate phosphatase (n-C14:0) | H2O + Phosphatidylglycerophosphate (ditetradecanoyl, n-C14:0) → Phosphatidylglycerol (ditetradecanoyl, n-C14:0) + phosphate | cytosol | 3.1.3.27 | FOC43_RS08120 or CCO88_RS07670 | -
Phosphatidylserine syntase (n-C14:0) | CDP-1,2-ditetradecanoylglycerol + L-serine → CMP + H+ + phosphatidylserine (ditetradecanoyl, n-C14:0) | cytosol | 2.7.8.8 | pssA or CCO88_RS06990 | -
Phosphatidylserine decarboxylase (n-C14:0) | H+ + phosphatidylserine (ditetradecanoyl, n-C14:0) → CO2 + phosphatidylethanolamine (ditetradecanoyl, n-C14:0) | cytosol | 4.1.1.65 | FOC43_RS03415 or CCO88_RS03015 or FOC43_RS02045 | -
stearoyl-1-acylglycerol-3-phosphate O-acyltransferase | 1-octadecanoyl-sn-glycerol 3-phosphate + Stearoyl-CoA (n-C18:0CoA) → CoA + 1,2-dioctadecanoyl-sn-glycerol 3-phosphate | cytosol | 2.3.1.51 | WP_025443334.1 or CCO88_RS04600 | -
CDP-diacylglycerol synthetase (n-C18:0) | CTP + H+ + 1,2-dioctadecanoyl-sn-glycerol 3-phosphate → CDP-1,2-dioctadecanoylglycerol + Diphosphate | cytosol | 2.7.7.41 | CCO88_RS00355 or WP_002838990.1 | -
Phosphatidylglycerol synthase (n-C18:0) | CDP-1,2-dioctadecanoylglycerol + Glycerol 3-phosphate → CMP + H+ + Phosphatidylglycerophosphate (dioctadecanoyl, n-C18:0) | cytosol | 2.7.8.5 | CCO88_RS02105 or WP_002812871.1 | -
phosphatidylglycerol phosphate phosphatase (n-C18:0) | H2O + Phosphatidylglycerophosphate (dioctadecanoyl, n-C18:0) → Phosphatidylglycerol (dioctadecanoyl, n-C18:0) + phosphate | cytosol | 3.1.3.27 | CCO88_RS07670 or FOC43_RS08120 | -
stearoyl-cardiolipin synthase | 2 Phosphatidylglycerol (dioctadecanoyl, n-C18:0) ⇌ cardiolipin (tetraoctadecanoyl, n-C18:0) + Glycerol | cytosol | 2.7.8.- | - | -
anteisoheptadecanoyl-cardiolipin synthase | 2 Phosphatidylglycerol (14-methyl-hexadecanoyl, anteiso-C17) ⇌ cardiolipin (14-methyl-hexadecanoyl, anteiso-C17) + Glycerol | cytosol | 2.7.8.- | - | -
isoheptadecanoyl-cardiolipin synthase | 2 Phosphatidylglycerol (15-methyl-hexadecanoyl, iso-C17) ⇌ cardiolipin (15-methyl-hexadecanoyl, iso-C17) + Glycerol | cytosol | 2.7.8.- | - | -
Phosphatidylserine syntase (n-C18:0) | CDP-1,2-dioctadecanoylglycerol + L-serine → CMP + H+ + phosphatidylserine (dioctadecanoyl, n-C18:0) | cytosol | 2.7.8.8 | CCO88_RS06990 or pssA | -
Phosphatidylserine decarboxylase (n-C18:0) | H+ + phosphatidylserine (dioctadecanoyl, n-C18:0) → CO2 + phosphatidylethanolamine (dioctadecanoyl, n-C18:0) | cytosol | 4.1.1.65 | CCO88_RS03015 or FOC43_RS03415 or FOC43_RS02045 | -
palmitoyl-1-acylglycerol-3-phosphate O-acyltransferase | 1-hexadecanoyl-sn-glycerol 3-phosphate + Palmitoyl-CoA (n-C16:0CoA) → CoA + 1,2-dihexadecanoyl-sn-glycerol 3-phosphate | cytosol | 2.3.1.51 | CCO88_RS04600 or WP_025443334.1 | -
CDP-diacylglycerol synthetase (n-C16:0) | CTP + H+ + 1,2-dihexadecanoyl-sn-glycerol 3-phosphate → CDP-1,2-dihexadecanoylglycerol + Diphosphate | cytosol | 2.7.7.41 | CCO88_RS00355 or WP_002838990.1 | -
Phosphatidylglycerol synthase (n-C16:0) | CDP-1,2-dihexadecanoylglycerol + Glycerol 3-phosphate → CMP + H+ + Phosphatidylglycerophosphate (dihexadecanoyl, n-C16:0) | cytosol | 2.7.8.5 | WP_002812871.1 or CCO88_RS02105 | -
phosphatidylglycerol phosphate phosphatase (n-C16:0) | H2O + Phosphatidylglycerophosphate (dihexadecanoyl, n-C16:0) → Phosphatidylglycerol (dihexadecanoyl, n-C16:0) + phosphate | cytosol | 3.1.3.27 | CCO88_RS07670 or FOC43_RS08120 | -
Phosphatidylserine syntase (n-C16:0) | CDP-1,2-dihexadecanoylglycerol + L-serine → CMP + H+ + phosphatidylserine (dihexadecanoyl, n-C16:0) | cytosol | 2.7.8.8 | CCO88_RS06990 or pssA | -
Phosphatidylserine decarboxylase (n-C16:0) | H+ + phosphatidylserine (dihexadecanoyl, n-C16:0) → CO2 + phosphatidylethanolamine (dihexadecanoyl, n-C16:0) | cytosol | 4.1.1.65 | FOC43_RS02045 or CCO88_RS03015 or FOC43_RS03415 | -
isotetradecanoyl-1-acylglycerol-3-phosphate O-acyltransferase | 1-isotetradecanoyl-sn-glycerol 3-phosphate (12-methyl-tridecanoyl, iso-C14) + fa1coa,Iso-C14:0 CoA Isotetradecanoyl-CoA → CoA + H+ + 1,2-diisotetradecanoyl-sn-glycerol 3-phosphate (12-methyl-tridecanoyl, iso-C14) | cytosol | 2.3.1.51 | WP_025443334.1 or CCO88_RS04600 | -
isotetradecanoyl-phosphatidate cytidylyltransferase | CTP + H+ + 1,2-diisotetradecanoyl-sn-glycerol 3-phosphate (12-methyl-tridecanoyl, iso-C14) → CDP-1,2-diisotetradecanoylglycerol (12-methyl-tridecanoyl, iso-C14) + Diphosphate | cytosol | 2.7.7.41 | WP_002838990.1 or CCO88_RS00355 | -
isotetradecanoyl-CDPdiacylglycerolsn-glycerol-3-phosphate 3-phosphatidyltransferase | CDP-1,2-diisotetradecanoylglycerol (12-methyl-tridecanoyl, iso-C14) + Glycerol 3-phosphate → CMP + H+ + Phosphatidylglycerophosphate (12-methyltridecanoyl, iso-C14) | cytosol | 2.7.8.5 | WP_002812871.1 or CCO88_RS02105 | -
isotetradecanoyl-Phosphatidylglycerophosphate phosphohydrolase | H2O + Phosphatidylglycerophosphate (12-methyltridecanoyl, iso-C14) → Phosphatidylglycerol (12-methyltridecanoyl, iso-C14) + phosphate | cytosol | 3.1.3.27 | FOC43_RS08120 or CCO88_RS07670 | -
isotetradecanoyl-CDPdiacylglycerol-serine O-phosphatidyltransferase | CDP-1,2-diisotetradecanoylglycerol (12-methyl-tridecanoyl, iso-C14) + L-serine → CMP + H+ + Phosphatidylserine (12-methyl-tridecanoyl, iso-C14) | cytosol | 2.7.8.8 | CCO88_RS06990 or pssA | -
isotetradecanoyl-phosphatidylserine decarboxylase | H+ + Phosphatidylserine (12-methyl-tridecanoyl, iso-C14) → CO2 + Phosphatidylethanolamine (12-methyl-tridecanoyl, iso-C14) | cytosol | 4.1.1.65 | CCO88_RS03015 or FOC43_RS03415 or FOC43_RS02045 | -
isotetradecanoyl-glycerol-3-phosphate O-acyltransferase | Glycerol 3-phosphate + H+ + fa1coa,Iso-C14:0 CoA Isotetradecanoyl-CoA → 1-isotetradecanoyl-sn-glycerol 3-phosphate (12-methyl-tridecanoyl, iso-C14) + CoA | cytosol | 2.3.1.15 | plsY or (CCO88_RS05660 and CCO88_RS05800) | -
isopentadecanoyl-1-acylglycerol-3-phosphate O-acyltransferase | 1-isopentadecanoyl-sn-glycerol 3-phosphate (13-methyl-tetradecanoyl, iso-C15) + fa3coa,Iso-C15:0 CoA Isopentadecanoyl-CoA → CoA + H+ + 1,2-diisopentadecanoyl-sn-glycerol 3-phosphate (13-methyl-tetradecanoyl, iso-C15) | cytosol | 2.3.1.51 | WP_025443334.1 or CCO88_RS04600 | -
isopentadecanoyl-phosphatidate cytidylyltransferase | CTP + H+ + 1,2-diisopentadecanoyl-sn-glycerol 3-phosphate (13-methyl-tetradecanoyl, iso-C15) → CDP-1,2-diisopentadecanoylglycerol (13-methyl-tetradecanoyl, iso-C15) + Diphosphate | cytosol | 2.7.7.41 | WP_002838990.1 or CCO88_RS00355 | -
isopentadecanoyl-CDPdiacylglycerolsn-glycerol-3-phosphate 3-phosphatidyltransferase | CDP-1,2-diisopentadecanoylglycerol (13-methyl-tetradecanoyl, iso-C15) + Glycerol 3-phosphate → CMP + H+ + Phosphatidylglycerophosphate (13-methyltetradecanoyl, iso-C15) | cytosol | 2.7.8.5 | WP_002812871.1 or CCO88_RS02105 | -
isopentadecanoyl-Phosphatidylglycerophosphate phosphohydrolase | H2O + Phosphatidylglycerophosphate (13-methyltetradecanoyl, iso-C15) → Phosphatidylglycerol (13-methyltetradecanoyl, iso-C15) + phosphate | cytosol | 3.1.3.27 | FOC43_RS08120 or CCO88_RS07670 | -
isopentadecanoyl-CDPdiacylglycerol-serine O-phosphatidyltransferase | CDP-1,2-diisopentadecanoylglycerol (13-methyl-tetradecanoyl, iso-C15) + L-serine → CMP + H+ + Phosphatidylserine (13-methyl-tetradecanoyl, iso-C15) | cytosol | 2.7.8.8 | CCO88_RS06990 or pssA | -
isopentadecanoyl-phosphatidylserine decarboxylase | H+ + Phosphatidylserine (13-methyl-tetradecanoyl, iso-C15) → CO2 + Phosphatidylethanolamine (13-methyl-tetradecanoyl, iso-C15) | cytosol | 4.1.1.65 | FOC43_RS03415 or CCO88_RS03015 or FOC43_RS02045 | -
isopentadecanoyl-glycerol-3-phosphate O-acyltransferase | Glycerol 3-phosphate + H+ + fa3coa,Iso-C15:0 CoA Isopentadecanoyl-CoA → 1-isopentadecanoyl-sn-glycerol 3-phosphate (13-methyl-tetradecanoyl, iso-C15) + CoA | cytosol | 2.3.1.15 | plsY or (CCO88_RS05660 and CCO88_RS05800) | -
isoheptadecanoyl-1-acylglycerol-3-phosphate O-acyltransferase | 1-isoheptadecanoyl-sn-glycerol 3-phosphate (15-methyl-hexadecanoyl, iso-C17) + fa11coa, Iso-C17:0 CoA Isoheptadecanoyl-CoA → CoA + 1,2-diisoheptadecanoyl-sn-glycerol 3-phosphate (15-methyl-hexadecanoyl, iso-C17) | cytosol | 2.3.1.51 | CCO88_RS04600 or WP_025443334.1 | -
isoheptadecanoyl-phosphatidate cytidylyltransferase | CTP + H+ + 1,2-diisoheptadecanoyl-sn-glycerol 3-phosphate (15-methyl-hexadecanoyl, iso-C17) → CDP-1,2-diisoheptadecanoylglycerol (15-methyl-hexadecanoyl, iso-C17) + Diphosphate | cytosol | 2.7.7.41 | CCO88_RS00355 or WP_002838990.1 | -
isoheptadecanoyl-CDPdiacylglycerolsn-glycerol-3-phosphate 3-phosphatidyltransferase | CDP-1,2-diisoheptadecanoylglycerol (15-methyl-hexadecanoyl, iso-C17) + Glycerol 3-phosphate → CMP + H+ + Phosphatidylglycerophosphate (15-methyl-hexadecanoyl, iso-C17) | cytosol | 2.7.8.5 | CCO88_RS02105 or WP_002812871.1 | -
isoheptadecanoyl-Phosphatidylglycerophosphate phosphohydrolase | H2O + Phosphatidylglycerophosphate (15-methyl-hexadecanoyl, iso-C17) → Phosphatidylglycerol (15-methyl-hexadecanoyl, iso-C17) + phosphate | cytosol | 3.1.3.27 | CCO88_RS07670 or FOC43_RS08120 | -
isoheptadecanoyl-CDPdiacylglycerol-serine O-phosphatidyltransferase | CDP-1,2-diisoheptadecanoylglycerol (15-methyl-hexadecanoyl, iso-C17) + L-serine → CMP + H+ + Phosphatidylserine (15-methyl-hexadecanoyl, iso-C17) | cytosol | 2.7.8.8 | CCO88_RS06990 or pssA | -
isoheptadecanoyl-phosphatidylserine decarboxylase | H+ + Phosphatidylserine (15-methyl-hexadecanoyl, iso-C17) → CO2 + Phosphatidylethanolamine (15-methyl-hexadecanoyl, iso-C17) | cytosol | 4.1.1.65 | FOC43_RS03415 or CCO88_RS03015 or FOC43_RS02045 | -
isoheptadecanoyl-glycerol-3-phosphate O-acyltransferase | Glycerol 3-phosphate + fa11coa, Iso-C17:0 CoA Isoheptadecanoyl-CoA → 1-isoheptadecanoyl-sn-glycerol 3-phosphate (15-methyl-hexadecanoyl, iso-C17) + CoA | cytosol | 2.3.1.15 | plsY or (CCO88_RS05660 and CCO88_RS05800) | -
isohexadecanoyl-1-acylglycerol-3-phosphate O-acyltransferase | 1-isohexadecanoyl-sn-glycerol 3-phosphate (14-methyl-pentadecanoyl, iso-C16) + fa6coa,Iso-C16:0 CoA Isohexadecanoyl-CoA → CoA + H+ + 1,2-diisohexadecanoyl-sn-glycerol 3-phosphate (14-methyl-pentadecanoyl, iso-C16) | cytosol | 2.3.1.51 | CCO88_RS04600 or WP_025443334.1 | -
isohexadecanoyl-phosphatidate cytidylyltransferase | CTP + H+ + 1,2-diisohexadecanoyl-sn-glycerol 3-phosphate (14-methyl-pentadecanoyl, iso-C16) → CDP-1,2-diisohexadecanoylglycerol (14-methyl-pentadecanoyl, iso-C16) + Diphosphate | cytosol | 2.7.7.41 | WP_002838990.1 or CCO88_RS00355 | -
isohexadecanoyl-CDPdiacylglycerolsn-glycerol-3-phosphate 3-phosphatidyltransferase | CDP-1,2-diisohexadecanoylglycerol (14-methyl-pentadecanoyl, iso-C16) + Glycerol 3-phosphate → CMP + H+ + Phosphatidylglycerophosphate (14-methylpentadecanoyl, iso-C16) | cytosol | 2.7.8.5 | CCO88_RS02105 or WP_002812871.1 | -
isohexadecanoyl-Phosphatidylglycerophosphate phosphohydrolase | H2O + Phosphatidylglycerophosphate (14-methylpentadecanoyl, iso-C16) → Phosphatidylglycerol (14-methylpentadecanoyl, iso-C16) + phosphate | cytosol | 3.1.3.27 | FOC43_RS08120 or CCO88_RS07670 | -
isohexadecanoyl-CDPdiacylglycerol-serine O-phosphatidyltransferase | CDP-1,2-diisohexadecanoylglycerol (14-methyl-pentadecanoyl, iso-C16) + L-serine → CMP + H+ + Phosphatidylserine (14-methyl-pentadecanoyl, iso-C16) | cytosol | 2.7.8.8 | pssA or CCO88_RS06990 | -
isohexadecanoyl-phosphatidylserine decarboxylase | H+ + Phosphatidylserine (14-methyl-pentadecanoyl, iso-C16) → CO2 + Phosphatidylethanolamine (14-methyl-pentadecanoyl, iso-C16) | cytosol | 4.1.1.65 | CCO88_RS03015 or FOC43_RS03415 or FOC43_RS02045 | -
isohexadecanoyl-glycerol-3-phosphate O-acyltransferase | Glycerol 3-phosphate + H+ + fa6coa,Iso-C16:0 CoA Isohexadecanoyl-CoA → 1-isohexadecanoyl-sn-glycerol 3-phosphate (14-methyl-pentadecanoyl, iso-C16) + CoA | cytosol | 2.3.1.15 | plsY or (CCO88_RS05660 and CCO88_RS05800) | -
anteisopentadecanoyl-1-acylglycerol-3-phosphate O-acyltransferase | 1-anteisopentadecanoyl-sn-glycerol 3-phosphate (12-methyl-tetradecanoyl, anteiso-C15) + fa4coa,Anteiso-C15:0 CoA Anteisopentadecanoyl-CoA → CoA + H+ + 1,2-dianteisopentadecanoyl-sn-glycerol 3-phosphate (12-methyl-tetradecanoyl, anteiso-C15) | cytosol | 2.3.1.51 | WP_025443334.1 or CCO88_RS04600 | -
anteisopentadecanoyl-phosphatidate cytidylyltransferase | CTP + H+ + 1,2-dianteisopentadecanoyl-sn-glycerol 3-phosphate (12-methyl-tetradecanoyl, anteiso-C15) → CDP-1,2-dianteisopentadecanoylglycerol (12-methyl-tetradecanoyl, anteiso-C15) + Diphosphate | cytosol | 2.7.7.41 | CCO88_RS00355 or WP_002838990.1 | -
anteisopentadecanoyl-CDPdiacylglycerolsn-glycerol-3-phosphate 3-phosphatidyltransferase | CDP-1,2-dianteisopentadecanoylglycerol (12-methyl-tetradecanoyl, anteiso-C15) + Glycerol 3-phosphate → CMP + H+ + Phosphatidylglycerophosphate (12-methyl-tetradecanoyl, anteiso-C15) | cytosol | 2.7.8.5 | WP_002812871.1 or CCO88_RS02105 | -
anteisopentadecanoyl-Phosphatidylglycerophosphate phosphohydrolase | H2O + Phosphatidylglycerophosphate (12-methyl-tetradecanoyl, anteiso-C15) → Phosphatidylglycerol (12-methyl-tetradecanoyl, anteiso-C15) + phosphate | cytosol | 3.1.3.27 | FOC43_RS08120 or CCO88_RS07670 | -
anteisopentadecanoyl-CDPdiacylglycerol-serine O-phosphatidyltransferase | CDP-1,2-dianteisopentadecanoylglycerol (12-methyl-tetradecanoyl, anteiso-C15) + L-serine → CMP + H+ + Phosphatidylserine (12-methyl-tetradecanoyl, anteiso-C15) | cytosol | 2.7.8.8 | pssA or CCO88_RS06990 | -
anteisopentadecanoyl-phosphatidylserine decarboxylase | H+ + Phosphatidylserine (12-methyl-tetradecanoyl, anteiso-C15) → CO2 + Phosphatidylethanolamine (12-methyl-tetradecanoyl, anteiso-C15) | cytosol | 4.1.1.65 | FOC43_RS03415 or CCO88_RS03015 or FOC43_RS02045 | -
anteisopentadecanoyl-glycerol-3-phosphate O-acyltransferase | fa4coa,Anteiso-C15:0 CoA Anteisopentadecanoyl-CoA + Glycerol 3-phosphate + H+ → 1-anteisopentadecanoyl-sn-glycerol 3-phosphate (12-methyl-tetradecanoyl, anteiso-C15) + CoA | cytosol | 2.3.1.15 | plsY or (CCO88_RS05800 and CCO88_RS05660) | -
anteisoheptadecanoyl-1-acylglycerol-3-phosphate O-acyltransferase | 1-anteisoheptadecanoyl-sn-glycerol 3-phosphate (14-methyl-hexadecanoyl, anteiso-C17) + fa12coa,Anteiso-C17:0 CoA Anteisoheptadecanoyl-CoA → CoA + 1,2-dianteisoheptadecanoyl-sn-glycerol 3-phosphate (14-methyl-hexadecanoyl, anteiso-C17) | cytosol | 2.3.1.51 | WP_025443334.1 or CCO88_RS04600 | -
anteisoheptadecanoyl-phosphatidate cytidylyltransferase | CTP + H+ + 1,2-dianteisoheptadecanoyl-sn-glycerol 3-phosphate (14-methyl-hexadecanoyl, anteiso-C17) → CDP-1,2-dianteisoheptadecanoylglycerol (14-methyl-hexadecanoyl, anteiso-C17) + Diphosphate | cytosol | 2.7.7.41 | WP_002838990.1 or CCO88_RS00355 | -
anteisoheptadecanoyl-CDPdiacylglycerolsn-glycerol-3-phosphate 3-phosphatidyltransferase | CDP-1,2-dianteisoheptadecanoylglycerol (14-methyl-hexadecanoyl, anteiso-C17) + Glycerol 3-phosphate → CMP + H+ + Phosphatidylglycerophosphate (14-methyl-hexadecanoyl, anteiso-C17) | cytosol | 2.7.8.5 | WP_002812871.1 or CCO88_RS02105 | -
anteisoheptadecanoyl-Phosphatidylglycerophosphate phosphohydrolase | H2O + Phosphatidylglycerophosphate (14-methyl-hexadecanoyl, anteiso-C17) → Phosphatidylglycerol (14-methyl-hexadecanoyl, anteiso-C17) + phosphate | cytosol | 3.1.3.27 | CCO88_RS07670 or FOC43_RS08120 | -
anteisoheptadecanoyl-CDPdiacylglycerol-serine O-phosphatidyltransferase | CDP-1,2-dianteisoheptadecanoylglycerol (14-methyl-hexadecanoyl, anteiso-C17) + L-serine → CMP + H+ + Phosphatidylserine (14-methyl-hexadecanoyl, anteiso-C17) | cytosol | 2.7.8.8 | pssA or CCO88_RS06990 | -
anteisoheptadecanoyl-phosphatidylserine decarboxylase | H+ + Phosphatidylserine (14-methyl-hexadecanoyl, anteiso-C17) → CO2 + Phosphatidylethanolamine (14-methyl-hexadecanoyl, anteiso-C17) | cytosol | 4.1.1.65 | CCO88_RS03015 or FOC43_RS03415 or FOC43_RS02045 | -
anteisoheptadecanoyl-glycerol-3-phosphate O-acyltransferase | fa12coa,Anteiso-C17:0 CoA Anteisoheptadecanoyl-CoA + Glycerol 3-phosphate → 1-anteisoheptadecanoyl-sn-glycerol 3-phosphate (14-methyl-hexadecanoyl, anteiso-C17) + CoA | cytosol | 2.3.1.15 | plsY or (CCO88_RS05660 and CCO88_RS05800) | -
N-Acyl-L-amino-acid amidohydrolase | N-Acyl-L-amino acid + H2O ⇌ R total + H+ + L-2-Amino acid | cytosol | - | WP_002839230.1 | -
6-carboxyhexanoate-CoA ligase | ATP + CoA + Pimelate → AMP + Pimeloyl-CoA + Diphosphate | cytosol | 6.2.1.14 | - | -
Choline dehydrogenase (NADP) | Choline + NADP+ ⇌ betaine aldehyde + H+ + NADPH | cytosol | - | CCO88_RS03330 or WP_002811475.1 | -
diacylglycerol kinase (n-C12:0) | 1,2-Diacyl-sn-glycerol (didodecanoyl, n-C12:0) + ATP → ADP + H+ + 1,2-didodecanoyl-sn-glycerol 3-phosphate | cytosol | 2.7.1.107 | CCO88_RS08555 or FOC43_RS06245 | -
CDP-diacylglycerol synthetase (n-C12:0) | CTP + H+ + 1,2-didodecanoyl-sn-glycerol 3-phosphate → CDP-1,2-didodecanoylglycerol + Diphosphate | cytosol | 2.7.7.41 | WP_002838990.1 or CCO88_RS00355 | -
Phosphatidylglycerol synthase (n-C12:0) | CDP-1,2-didodecanoylglycerol + Glycerol 3-phosphate → CMP + H+ + Phosphatidylglycerophosphate (didodecanoyl, n-C12:0) | cytosol | 2.7.8.5 | WP_002812871.1 or CCO88_RS02105 | -
phosphatidylglycerol phosphate phosphatase (n-C14:0) | H2O + Phosphatidylglycerophosphate (didodecanoyl, n-C12:0) → Phosphatidylglycerol (didodecanoyl, n-C12:0) + phosphate | cytosol | 3.1.3.27 | FOC43_RS08120 or CCO88_RS07670 | -
Phosphatidylserine syntase (n-C12:0) | CDP-1,2-didodecanoylglycerol + L-serine → CMP + H+ + phosphatidylserine (didodecanoyl, n-C12:0) | cytosol | 2.7.8.8 | pssA or CCO88_RS06990 | -
Phosphatidylserine decarboxylase (n-C12:0) | H+ + phosphatidylserine (didodecanoyl, n-C12:0) → CO2 + phosphatidylethanolamine (didodecanoyl, n-C12:0) | cytosol | 4.1.1.65 | FOC43_RS02045 or FOC43_RS03415 or CCO88_RS03015 | -
diacylglycerol kinase (n-C14:0) | 1,2-Diacyl-sn-glycerol (ditetradecanoyl, n-C14:0) + ATP → ADP + H+ + 1,2-ditetradecanoyl-sn-glycerol 3-phosphate | cytosol | 2.7.1.107 | FOC43_RS06245 or CCO88_RS08555 | -
diacylglycerol kinase (n-C14:1) | 1,2-Diacyl-sn-glycerol (ditetradec-7-enoyl, n-C14:1) + ATP → ADP + H+ + 1,2-ditetradec-7-enoyl-sn-glycerol 3-phosphate | cytosol | 2.7.1.107 | CCO88_RS08555 or FOC43_RS06245 | -
CDP-diacylglycerol synthetase (n-C14:1) | CTP + H+ + 1,2-ditetradec-7-enoyl-sn-glycerol 3-phosphate → CDP-1,2-ditetradec-7-enoylglycerol + Diphosphate | cytosol | 2.7.7.41 | WP_002838990.1 or CCO88_RS00355 | -
Phosphatidylglycerol synthase (n-C14:1) | CDP-1,2-ditetradec-7-enoylglycerol + Glycerol 3-phosphate → CMP + H+ + Phosphatidylglycerophosphate (ditetradec-7-enoyl, n-C14:1) | cytosol | 2.7.8.5 | CCO88_RS02105 or WP_002812871.1 | -
phosphatidylglycerol phosphate phosphatase (n-C14:1) | H2O + Phosphatidylglycerophosphate (ditetradec-7-enoyl, n-C14:1) → Phosphatidylglycerol (ditetradec-7-enoyl, n-C14:1) + phosphate | cytosol | 3.1.3.27 | CCO88_RS07670 or FOC43_RS08120 | -
Phosphatidylserine syntase (n-C14:1) | CDP-1,2-ditetradec-7-enoylglycerol + L-serine → CMP + H+ + phosphatidylserine (ditetradec-7-enoyl, n-C14:1) | cytosol | 2.7.8.8 | pssA or CCO88_RS06990 | -
Phosphatidylserine decarboxylase (n-C14:1) | H+ + phosphatidylserine (ditetradec-7-enoyl, n-C14:1) → CO2 + phosphatidylethanolamine (ditetradec-7-enoyl, n-C14:1) | cytosol | 4.1.1.65 | CCO88_RS03015 or FOC43_RS03415 or FOC43_RS02045 | -
diacylglycerol kinase (n-C16:0) | 1,2-Diacyl-sn-glycerol (dihexadecanoyl, n-C16:0) + ATP → ADP + H+ + 1,2-dihexadecanoyl-sn-glycerol 3-phosphate | cytosol | 2.7.1.107 | CCO88_RS08555 or FOC43_RS06245 | -
diacylglycerol kinase (n-C16:1) | 1,2-Diacyl-sn-glycerol (dihexadec-9-enoyl, n-C16:1) + ATP → ADP + H+ + 1,2-dihexadec-9-enoyl-sn-glycerol 3-phosphate | cytosol | 2.7.1.107 | FOC43_RS06245 or CCO88_RS08555 | -
CDP-diacylglycerol synthetase (n-C16:1) | CTP + H+ + 1,2-dihexadec-9-enoyl-sn-glycerol 3-phosphate → CDP-1,2-dihexadec-9-enoylglycerol + Diphosphate | cytosol | 2.7.7.41 | WP_002838990.1 or CCO88_RS00355 | -
Phosphatidylglycerol synthase (n-C16:1) | CDP-1,2-dihexadec-9-enoylglycerol + Glycerol 3-phosphate → CMP + H+ + Phosphatidylglycerophosphate (dihexadec-9-enoyl, n-C16:1) | cytosol | 2.7.8.5 | CCO88_RS02105 or WP_002812871.1 | -
phosphatidylglycerol phosphate phosphatase (n-C16:1) | H2O + Phosphatidylglycerophosphate (dihexadec-9-enoyl, n-C16:1) → Phosphatidylglycerol (dihexadec-9-enoyl, n-C16:1) + phosphate | cytosol | 3.1.3.27 | FOC43_RS08120 or CCO88_RS07670 | -
Phosphatidylserine syntase (n-C16:1) | CDP-1,2-dihexadec-9-enoylglycerol + L-serine → CMP + H+ + phosphatidylserine (dihexadec-9-enoyl, n-C16:1) | cytosol | 2.7.8.8 | pssA or CCO88_RS06990 | -
Phosphatidylserine decarboxylase (n-C16:1) | H+ + phosphatidylserine (dihexadec-9-enoyl, n-C16:1) → CO2 + phosphatidylethanolamine (dihexadec-9enoyl, n-C16:1) | cytosol | 4.1.1.65 | FOC43_RS02045 or FOC43_RS03415 or CCO88_RS03015 | -
diacylglycerol kinase (n-C18:0) | 1,2-Diacyl-sn-glycerol (dioctadecanoyl, n-C18:0) + ATP → ADP + H+ + 1,2-dioctadecanoyl-sn-glycerol 3-phosphate | cytosol | 2.7.1.107 | FOC43_RS06245 or CCO88_RS08555 | -
diacylglycerol kinase (n-C18:1) | 1,2-Diacyl-sn-glycerol (dioctadec-11-enoyl, n-C18:1) + ATP → ADP + H+ + 1,2-dioctadec-11-enoyl-sn-glycerol 3-phosphate | cytosol | 2.7.1.107 | CCO88_RS08555 or FOC43_RS06245 | -
CDP-diacylglycerol synthetase (n-C18:1) | CTP + H+ + 1,2-dioctadec-11-enoyl-sn-glycerol 3-phosphate → CDP-1,2-dioctadec-11-enoylglycerol + Diphosphate | cytosol | 2.7.7.41 | CCO88_RS00355 or WP_002838990.1 | -
Phosphatidylglycerol synthase (n-C18:1) | CDP-1,2-dioctadec-11-enoylglycerol + Glycerol 3-phosphate → CMP + H+ + Phosphatidylglycerophosphate (dioctadec-11-enoyl, n-C18:1) | cytosol | 2.7.8.5 | WP_002812871.1 or CCO88_RS02105 | -
phosphatidylglycerol phosphate phosphatase (n-C18:1) | H2O + Phosphatidylglycerophosphate (dioctadec-11-enoyl, n-C18:1) → Phosphatidylglycerol (dioctadec-11-enoyl, n-C18:1) + phosphate | cytosol | 3.1.3.27 | CCO88_RS07670 or FOC43_RS08120 | -
Phosphatidylserine syntase (n-C18:1) | CDP-1,2-dioctadec-11-enoylglycerol + L-serine → CMP + H+ + phosphatidylserine (dioctadec-11-enoyl, n-C18:1) | cytosol | 2.7.8.8 | CCO88_RS06990 or pssA | -
Phosphatidylserine decarboxylase (n-C18:1) | H+ + phosphatidylserine (dioctadec-11-enoyl, n-C18:1) → CO2 + phosphatidylethanolamine (dioctadec-11-enoyl, n-C18:1) | cytosol | 4.1.1.65 | FOC43_RS03415 or CCO88_RS03015 or FOC43_RS02045 | -
Ethanolamine-Phosphate Cytidylyltransferase | (2-Aminoethyl)phosphonate + CTP + H+ → CMP-2-aminoethylphosphonate + Diphosphate | cytosol | 2.7.7.14 | CCO88_RS00085 | -
glycerol-3-phosphate acyltransferase (C12:0) | Dodecanoyl-ACP (n-C12:0ACP) + Glycerol 3-phosphate → 1-acyl-sn-glycerol 3-phosphate(2-) + acyl carrier protein | cytosol | 2.3.1.15 | plsY or (CCO88_RS05800 and CCO88_RS05660) | -
1-tetradecanoyl-sn-glycerol 3-phosphate O-acyltransferase (n-C12:0) | 1-acyl-sn-glycerol 3-phosphate(2-) + Dodecanoyl-ACP (n-C12:0ACP) → acyl carrier protein + 1,2-didodecanoyl-sn-glycerol 3-phosphate | cytosol | 2.3.1.51 | WP_025443334.1 or CCO88_RS04600 | -
glycerol-3-phosphate acyltransferase (C14:0) | Glycerol 3-phosphate + Myristoyl-ACP (n-C14:0ACP) → 1-tetradecanoyl-sn-glycerol 3-phosphate + acyl carrier protein | cytosol | 2.3.1.15 | plsY or (CCO88_RS05660 and CCO88_RS05800) | -
1-tetradecanoyl-sn-glycerol 3-phosphate O-acyltransferase (n-C14:0) | 1-tetradecanoyl-sn-glycerol 3-phosphate + Myristoyl-ACP (n-C14:0ACP) → acyl carrier protein + 1,2-ditetradecanoyl-sn-glycerol 3-phosphate | cytosol | 2.3.1.51 | CCO88_RS04600 or WP_025443334.1 | -
glycerol-3-phosphate acyltransferase (C14:1) | Glycerol 3-phosphate + cis-tetradec-7-enoyl-[acyl-carrier protein] (n-C14:1) → 1-tetradec-7-enoyl-sn-glycerol 3-phosphate + acyl carrier protein | cytosol | 2.3.1.15 | plsY or (CCO88_RS05800 and CCO88_RS05660) | -
1-tetradec-7-enoyl-sn-glycerol 3-phosphate O-acyltransferase (n-C14:1) | 1-tetradec-7-enoyl-sn-glycerol 3-phosphate + cis-tetradec-7-enoyl-[acyl-carrier protein] (n-C14:1) → acyl carrier protein + 1,2-ditetradec-7-enoyl-sn-glycerol 3-phosphate | cytosol | 2.3.1.51 | CCO88_RS04600 or WP_025443334.1 | -
glycerol-3-phosphate acyltransferase (C16:0) | Glycerol 3-phosphate + Palmitoyl-ACP (n-C16:0ACP) → 1-hexadecanoyl-sn-glycerol 3-phosphate + acyl carrier protein | cytosol | 2.3.1.15 | plsY or (CCO88_RS05660 and CCO88_RS05800) | -
1-hexadecanoyl-sn-glycerol 3-phosphate O-acyltransferase (n-C16:0) | 1-hexadecanoyl-sn-glycerol 3-phosphate + Palmitoyl-ACP (n-C16:0ACP) → acyl carrier protein + 1,2-dihexadecanoyl-sn-glycerol 3-phosphate | cytosol | 2.3.1.51 | CCO88_RS04600 or WP_025443334.1 | -
glycerol-3-phosphate acyltransferase (C16:1) | Glycerol 3-phosphate + cis-hexadec-9-enoyl-[acyl-carrier protein] (n-C16:1) → 1-hexadec-9-enoyl-sn-glycerol 3-phosphate + acyl carrier protein | cytosol | 2.3.1.15 | plsY or (CCO88_RS05660 and CCO88_RS05800) | -
1-hexadec-7-enoyl-sn-glycerol 3-phosphate O-acyltransferase (n-C16:1) | 1-hexadec-9-enoyl-sn-glycerol 3-phosphate + cis-hexadec-9-enoyl-[acyl-carrier protein] (n-C16:1) → acyl carrier protein + 1,2-dihexadec-9-enoyl-sn-glycerol 3-phosphate | cytosol | 2.3.1.51 | CCO88_RS04600 or WP_025443334.1 | -
glycerol-3-phosphate acyltransferase (C18:0) | Glycerol 3-phosphate + Octadecanoyl-ACP (n-C18:0ACP) → 1-octadecanoyl-sn-glycerol 3-phosphate + acyl carrier protein | cytosol | 2.3.1.15 | plsY or (CCO88_RS05660 and CCO88_RS05800) | -
1-octadecanoyl-sn-glycerol 3-phosphate O-acyltransferase (n-C18:0) | 1-octadecanoyl-sn-glycerol 3-phosphate + Octadecanoyl-ACP (n-C18:0ACP) → acyl carrier protein + 1,2-dioctadecanoyl-sn-glycerol 3-phosphate | cytosol | 2.3.1.51 | CCO88_RS04600 or WP_025443334.1 | -
glycerol-3-phosphate acyltransferase (C18:1) | Glycerol 3-phosphate + cis-octadec-11-enoyl-[acyl-carrier protein] (n-C18:1) → 1-octadec-11-enoyl-sn-glycerol 3-phosphate + acyl carrier protein | cytosol | 2.3.1.15 | plsY or (CCO88_RS05800 and CCO88_RS05660) | -
1-octadec-7-enoyl-sn-glycerol 3-phosphate O-acyltransferase (n-C18:1) | 1-octadec-11-enoyl-sn-glycerol 3-phosphate + cis-octadec-11-enoyl-[acyl-carrier protein] (n-C18:1) → acyl carrier protein + 1,2-dioctadec-11-enoyl-sn-glycerol 3-phosphate | cytosol | 2.3.1.51 | WP_025443334.1 or CCO88_RS04600 | -
Glycerol-3-Phosphate Dehydrogenase (NAD) | Glycerol 3-phosphate + NAD+ ⇌ Dihydroxyacetone phosphate + H+ + NADH | cytosol | 1.1.1.94 | CCO88_RS01170 or CCO88_RS01170 | -
Acyl-CoA:glycerone-phosphate O-acyltransferase | Acyl coenzyme A + Dihydroxyacetone phosphate ⇌ 1-acylglycerone 3-phosphate(2-) + CoA + H+ | cytosol | - | CCO88_RS01615 or WP_002779370.1 | -
glycerol-3-phosphate dehydrogenase (NADP) | Glycerol 3-phosphate + NADP+ → Dihydroxyacetone phosphate + H+ + NADPH | cytosol | 1.1.1.94 | CCO88_RS01170 or CCO88_RS01170 | -
glycerol-3-phosphate dehydrogenase (ubiquinone-8) | Glycerol 3-phosphate + Ubiquinone-8 → Dihydroxyacetone phosphate + Ubiquinol-8 | cytosol | 1.1.99.5 | WP_002784382.1 | -
glycerol 3 phosphate dehydrogenase FAD irreversible | FAD + Glycerol 3-phosphate → Dihydroxyacetone phosphate + FADH2 | cytosol | - | WP_002784382.1 | -
Phosphatidylcholine:Sterol O-Acyltransferase | cholesterol + Phosphatidylcholine → lysophosphatidylcholine + cholesterol ester | cytosol | 2.3.1.43 | WP_002783227.1 or CCO88_RS05535 | -
Lysolecithin 2,3-acylmutase | 2-Acyl-Sn-Glycero-3-Phosphocholine ⇌ lysophosphatidylcholine | cytosol | - | glmM or CCO88_RS05810 or CCO88_RS00070 | -
anteisoheptadecanoyl-Diacylglycerol kinase | 1,2-Dianteisoheptadecanoyl-sn-glycerol + ATP → ADP + H+ + 1,2-dianteisoheptadecanoyl-sn-glycerol 3-phosphate (14-methyl-hexadecanoyl, anteiso-C17) | cytosol | 2.7.1.107 | FOC43_RS06245 or CCO88_RS08555 | -
anteisopentadecanoyl-Diacylglycerol kinase | 1,2-Dianteisopentadecanoyl-sn-glycerol + ATP → ADP + H+ + 1,2-dianteisopentadecanoyl-sn-glycerol 3-phosphate (12-methyl-tetradecanoyl, anteiso-C15) | cytosol | 2.7.1.107 | CCO88_RS08555 or FOC43_RS06245 | -
isoheptadecanoyl-Diacylglycerol kinase | 1,2-Diisoheptadecanoyl-sn-glycerol + ATP → ADP + H+ + 1,2-diisoheptadecanoyl-sn-glycerol 3-phosphate (15-methyl-hexadecanoyl, iso-C17) | cytosol | 2.7.1.107 | FOC43_RS06245 or CCO88_RS08555 | -
isohexadecanoyl-Diacylglycerol kinase | 1,2-Diisohexadecanoyl-sn-glycerol + ATP → ADP + H+ + 1,2-diisohexadecanoyl-sn-glycerol 3-phosphate (14-methyl-pentadecanoyl, iso-C16) | cytosol | 2.7.1.107 | FOC43_RS06245 or CCO88_RS08555 | -
isopentadecanoyl-Diacylglycerol kinase | 1,2-Diisopentadecanoyl-sn-glycerol + ATP → ADP + H+ + 1,2-diisopentadecanoyl-sn-glycerol 3-phosphate (13-methyl-tetradecanoyl, iso-C15) | cytosol | 2.7.1.107 | CCO88_RS08555 or FOC43_RS06245 | -
isotetradecanoyl-Diacylglycerol kinase | 1,2-Diisotetradecanoyl-sn-glycerol + ATP → ADP + H+ + 1,2-diisotetradecanoyl-sn-glycerol 3-phosphate (12-methyl-tridecanoyl, iso-C14) | cytosol | 2.7.1.107 | CCO88_RS08555 or FOC43_RS06245 | -
CTP:N-methylethanolamine-phosphate cytidylyltransferase | N-methylethanolaminium phosphate(1-) + CTP + H+ ⇌ CDP-N-methylethanolamine + Diphosphate | cytosol | - | CCO88_RS07655 | -
Phosphoethanolamine Cytidyltransferase | CTP + O-phosphonatoethanaminium(1-) + H+ → CDP-ethanolamine(1-) + Diphosphate | cytosol | 2.7.7.14 | CCO88_RS00085 | -
Alkyl Acylglycerol Phosphoethanolamine Transferase | 1-alkyl 2-acylglycerol + CDP-ethanolamine(1-) + H+ → 1-alkyl 2-acylglycerol 3-phosphoethanolamine + CMP + H2O | cytosol | - | WP_002811832.1 or CCO88_RS09760 or CCO88_RS03695 or mraY | -

Genes: WP_002782363.1, CCO88_RS03655, WP_025443334.1, CCO88_RS04600, WP_002811832.1, CCO88_RS09760, CCO88_RS03695, mraY, WP_002839230.1, CCO88_RS03330, WP_002811475.1, CCO88_RS08555, FOC43_RS06245, WP_002838990.1, CCO88_RS00355, CCO88_RS00085, plsY, CCO88_RS05800, CCO88_RS05660, CCO88_RS01170, WP_002784382.1, CCO88_RS01615, WP_002779370.1, WP_002783227.1, CCO88_RS05535, glmM, CCO88_RS05810, CCO88_RS00070, CCO88_RS07655, FOC43_RS08120, CCO88_RS07670, WP_002812871.1, CCO88_RS02105, FOC43_RS02045, FOC43_RS03415, CCO88_RS03015, pssA, CCO88_RS06990

Subsystem: Glycerophospholipid metabolism